Geraniol degradation in Lactobacillus sp. UMNPBX3
Subsystem of Lactobacillus sp. UMNPBX3 (Tjmoutinho/Lactobacillus), a genome-scale metabolic model of Lactobacillus sp. UMNPBX3. It holds 4 reactions and 2 genes.
The model file names no subsystems; reactions are grouped by the subsystem or pathway that their identifiers have in BiGG, VMH, KEGG or MetaCyc, so a group may be only a fragment of its pathway.

reaction | equation | compartment | EC | gene rule | PMID
rxn07875 | H2O + NAD + Geranial ⇌ NADH + 2 H+ + Geranic acid | cytosol | 1.2.1.-, 1.2.1.86 | 2042044_._3_._peg_._1361 | -
rxn07876 | H2O + NAD + (R)-(+)-Citronellal ⇌ NADH + 2 H+ + Citronellate | cytosol | 1.2.1.- | 2042044_._3_._peg_._1361 | -
rxn07885 | H2O + NAD + (S)-(-)-Citronellal ⇌ NADH + 2 H+ + Citronellate | cytosol | 1.2.1.- | 2042044_._3_._peg_._1361 | -
3-hydroxy-5-methylhex-4-enoyl-CoA:NAD+ oxidoreductase | NAD + 3-Hydroxy-5-methylhex-4-enoyl-CoA ⇌ NADH + H+ + 5-Methyl-3-oxo-4-hexenoyl-CoA | cytosol | 1.1.1.35 | 2042044_._3_._peg_._33 | -